One subsystem of Model Exported from COBRA Toolbox (emilpaulitz/PCM), a genome-scale metabolic model of an organism or community that the file does not name: 29 reactions and 49 genes.

reaction | equation | compartment | EC | gene rule | PMID
carbamoyl-phosphate:L-aspartate carbamoyltransferase | Aspartate + Carbamoyl phosphate -> Orthophosphate + H+, proton + N-Carbamoyl-L-aspartate | chloroplast | 2.1.3.2 | lcl_AYRZ02000001.1_prot_PHT92352.1_234 or lcl_AYRZ02000001.1_prot_PHT94386.1_2268 | -
ATP:dTDP phosphotransferase | Adenosine 5-triphosphate + H+, proton + dTDP <-> Adenosine 5-diphosphate + dTTP | chloroplast | 2.7.4.6 | T459_10030 or T459_17786 or lcl_AYRZ02000001.1_prot_PHT92251.1_133 or lcl_AYRZ02000001.1_prot_PHT96056.1_3938 | -
ATP:UMP phosphotransferase | Adenosine 5-triphosphate + Uridine 5-phosphate <-> Adenosine 5-diphosphate + Uridine diphosphate | chloroplast | 2.7.4.14, 2.7.4.22 | T459_08548 | -
ATP:dCDP phosphotransferase | Adenosine 5-triphosphate + H+, proton + dCDP <-> Adenosine 5-diphosphate + dCTP | chloroplast | 2.7.4.6 | T459_10030 or T459_17786 or lcl_AYRZ02000001.1_prot_PHT92251.1_133 or lcl_AYRZ02000001.1_prot_PHT96056.1_3938 | -
ATP:dUDP phosphotransferase | Adenosine 5-triphosphate + dUDP <-> Adenosine 5-diphosphate + dUTP | chloroplast | 2.7.4.6 | T459_10030 or T459_17786 or lcl_AYRZ02000001.1_prot_PHT92251.1_133 or lcl_AYRZ02000001.1_prot_PHT96056.1_3938 | -
ATP:CMP phosphotransferase | Adenosine 5-triphosphate + Cytidine 5-monophosphate <-> Adenosine 5-diphosphate + CDP | chloroplast | 2.7.4.14, 2.7.4.25 | - | -
ATP:CDP phosphotransferase | Adenosine 5-triphosphate + CDP -> Adenosine 5-diphosphate + Cytidine triphosphate | chloroplast | 2.7.4.6 | T459_10030 or T459_17786 or lcl_AYRZ02000001.1_prot_PHT92251.1_133 or lcl_AYRZ02000001.1_prot_PHT96056.1_3938 | -
dUTP nucleotidohydrolase | H2O, water + dUTP -> Orthophosphate + H+, proton + dUDP | chloroplast | 3.6.1.39 | atpB_GeneID:13540225_ATP_synthase_CF1_beta_subunit or lcl_AYRZ02000001.1_prot_PHT93081.1_963 or lcl_AYRZ02000001.1_prot_PHT94405.1_2287 or lcl_AYRZ02000001.1_prot_PHT94647.1_2529 or lcl_AYRZ02000001.1_prot_PHT94649.1_2531 or lcl_AYRZ02000001.1_prot_PHT94650.1_2532 or lcl_AYRZ02000001.1_prot_PHT95095.1_2977 or lcl_AYRZ02000001.1_prot_PHT95211.1_3093 or lcl_AYRZ02000002.1_prot_PHT91927.1_2974 or lcl_AYRZ02000003.1_prot_PHT86469.1_1348 or lcl_AYRZ02000003.1_prot_PHT88578.1_3457 or lcl_AYRZ02000004.1_prot_PHT85030.1_2417 or lcl_AYRZ02000005.1_prot_PHT80640.1_94 or lcl_AYRZ02000006.1_prot_PHT77627.1_53 or lcl_AYRZ02000006.1_prot_PHT78031.1_457 or lcl_AYRZ02000007.1_prot_PHT76734.1_1659 or lcl_AYRZ02000007.1_prot_PHT77547.1_2472 or lcl_AYRZ02000009.1_prot_PHT72249.1_686 or lcl_AYRZ02000010.1_prot_PHT69823.1_325 or lcl_AYRZ02000010.1_prot_PHT70540.1_1042 or lcl_AYRZ02000010.1_prot_PHT70843.1_1345 or ndhK_GeneID:13540220_NADH | -
5,6-Dihydrouracil:NADP+ oxidoreductase | NADP+ + 5,6-Dihydrouracil <-> NADPH + H+, proton + Uracil | chloroplast | 1.3.1.2 | T459_09904 or lcl_AYRZ02000003.1_prot_PHT87798.1_2677 | -
5,6-Dihydrothymine:NADP+ oxidoreductase | NADP+ + (R)-5,6-Dihydrothymine <-> NADPH + H+, proton + Thymine | chloroplast | 1.3.1.2 | T459_09904 or lcl_AYRZ02000003.1_prot_PHT87798.1_2677 | -
(S)-dihydroorotate amidohydrolase | H2O, water + (S)-Dihydroorotate <-> 2 H+, proton + N-Carbamoyl-L-aspartate | chloroplast | 3.5.2.3 | T459_05395 | -
dUTP nucleotidohydrolase | H2O, water + H+, proton + dUTP -> Diphosphate, Pyrophosphate + dUMP | chloroplast | 3.6.1.23 | unknown gene | -
orotidine-5'-phosphate:diphosphate phospho-alpha-D-ribosyl-transferase | Diphosphate, Pyrophosphate + Orotidine 5'-phosphate <-> 2 H+, proton + 5-Phosphoribosyl 1-pyrophosphate + Orotate | chloroplast | 2.4.2.10 | Potri.003G198500 or Potri.001G026300 | -
3-ureidopropanoate amidohydrolase | H2O, water + H+, proton + 3-Ureidopropionate -> CO2, carbon dioxide + Ammonia + beta-Alanine | chloroplast | 3.5.1.6 | unknown gene | -
cytidine aminohydrolase | H2O, water + H+, proton + Cytidine -> Ammonia + Uridine | chloroplast | 3.5.4.5 | Potri.006G150600 or Potri.018G066400 | -
ATP:uridine 5'-phosphotransferase | Adenosine 5-triphosphate + Uridine -> Adenosine 5-diphosphate + H+, proton + Uridine 5-phosphate | chloroplast | 2.7.1.213, 2.7.1.48 | lcl_AYRZ02000006.1_prot_PHT79110.1_1536 | -
UTP:formate 2'-oxidoreductase | Formate + Uridine triphosphate + H+, proton -> H2O, water + CO2, carbon dioxide + dUTP | chloroplast | 1.1.98.6 | - | -
5,6-dihydrouracil amidohydrolase | H2O, water + 5,6-Dihydrouracil <-> 3-Ureidopropionate | chloroplast | 3.5.2.2 | unknown gene | -
deoxycytidine aminohydrolase | H2O, water + H+, proton + Deoxycytidine -> Ammonia + Deoxyuridine | chloroplast | 3.5.4.5 | Potri.006G150600 or Potri.018G066400 | -
uracil hydro-lyase (adding D-ribose 5-phosphate;pseudouridine-5'-phosphate-forming) | 2 H+, proton + Uracil + D-Ribose 5-phosphate <-> H2O, water + Pseudouridine 5'-phosphate | chloroplast | 4.2.1.70 | Potri.013G154200 or Potri.009G048600 or Potri.002G014366 or Potri.005G199300 or Potri.002G014432 or Potri.005G247000 or Potri.001G254001 | -
dCTP aminohydrolase | H2O, water + dCTP -> Ammonia + 3 H+, proton + dUTP | chloroplast | 3.5.4.13 | - | -
ATP:pseudouridine 5'-phosphotransferase | Adenosine 5-triphosphate + H+, proton + Pseudouridine -> Adenosine 5-diphosphate + Pseudouridine 5'-phosphate | chloroplast | 2.7.1.83 | Potri.004G151600 or Potri.004G152100 | -
dCMP aminohydrolase | H2O, water + H+, proton + dCMP -> Ammonia + dUMP | chloroplast | 3.5.4.12 | Potri.012G097800 or Potri.015G096400 | -
GTP:uridine 5'-phosphotransferase | Guanosine triphosphate + Uridine -> Guanosine diphosphate + H+, proton + Uridine 5-phosphate | chloroplast | 2.7.1.48 | lcl_AYRZ02000006.1_prot_PHT79110.1_1536 | -
ATP:UDP phosphotransferase | Adenosine 5-triphosphate + Uridine diphosphate -> Adenosine 5-diphosphate + Uridine triphosphate | chloroplast | 2.7.4.6 | T459_10030 or T459_17786 or lcl_AYRZ02000001.1_prot_PHT92251.1_133 or lcl_AYRZ02000001.1_prot_PHT96056.1_3938 | -
ATP:cytidine 5'-phosphotransferase | Adenosine 5-triphosphate + Cytidine -> Adenosine 5-diphosphate + Cytidine 5-monophosphate + H+, proton | chloroplast | 2.7.1.213, 2.7.1.48 | lcl_AYRZ02000006.1_prot_PHT79110.1_1536 | -
GTP:cytidine 5'-phosphotransferase | Guanosine triphosphate + Cytidine -> Guanosine diphosphate + Cytidine 5-monophosphate + H+, proton | chloroplast | 2.7.1.48 | lcl_AYRZ02000006.1_prot_PHT79110.1_1536 | -
(S)-dihydroorotate:quinone oxidoreductase | Quinone + (S)-Dihydroorotate -> Hydroquinone + Orotate | chloroplast | 1.3.5.2 | lcl_AYRZ02000008.1_prot_PHT73862.1_44 | -
orotidine-5'-phosphate carboxy-lyase (UMP-forming) | Orotidine 5'-phosphate -> CO2, carbon dioxide + 2 H+, proton + Uridine 5-phosphate | chloroplast | 4.1.1.23 | Potri.003G198500 or Potri.001G026300 | -

Genes: T459_10030, T459_17786, lcl_AYRZ02000001.1_prot_PHT92251.1_133, lcl_AYRZ02000001.1_prot_PHT96056.1_3938, lcl_AYRZ02000001.1_prot_PHT92352.1_234, lcl_AYRZ02000001.1_prot_PHT94386.1_2268, T459_08548, lcl_AYRZ02000006.1_prot_PHT79110.1_1536, T459_09904, lcl_AYRZ02000003.1_prot_PHT87798.1_2677, lcl_AYRZ02000008.1_prot_PHT73862.1_44, T459_05395, atpB_GeneID:13540225_ATP_synthase_CF1_beta_subunit, lcl_AYRZ02000001.1_prot_PHT93081.1_963, lcl_AYRZ02000001.1_prot_PHT94405.1_2287, lcl_AYRZ02000001.1_prot_PHT94647.1_2529, lcl_AYRZ02000001.1_prot_PHT94649.1_2531, lcl_AYRZ02000001.1_prot_PHT94650.1_2532, lcl_AYRZ02000001.1_prot_PHT95095.1_2977, lcl_AYRZ02000001.1_prot_PHT95211.1_3093, lcl_AYRZ02000002.1_prot_PHT91927.1_2974, lcl_AYRZ02000003.1_prot_PHT86469.1_1348, lcl_AYRZ02000003.1_prot_PHT88578.1_3457, lcl_AYRZ02000004.1_prot_PHT85030.1_2417, lcl_AYRZ02000005.1_prot_PHT80640.1_94, lcl_AYRZ02000006.1_prot_PHT77627.1_53, lcl_AYRZ02000006.1_prot_PHT78031.1_457, lcl_AYRZ02000007.1_prot_PHT76734.1_1659, lcl_AYRZ02000007.1_prot_PHT77547.1_2472, lcl_AYRZ02000009.1_prot_PHT72249.1_686, lcl_AYRZ02000010.1_prot_PHT69823.1_325, lcl_AYRZ02000010.1_prot_PHT70540.1_1042, lcl_AYRZ02000010.1_prot_PHT70843.1_1345, ndhK_GeneID:13540220_NADH, Potri.006G150600, Potri.018G066400, Potri.004G151600, Potri.004G152100, Potri.003G198500, Potri.001G026300, Potri.013G154200, Potri.009G048600, Potri.002G014366, Potri.005G199300, Potri.002G014432, Potri.005G247000, Potri.001G254001, Potri.012G097800, Potri.015G096400

Subsystem: Pyrimidine metabolism